AGORA2 Klebsiella pneumoniae subsp pneumoniae KPNIH18: Fructose and mannose metabolism
Organism: Klebsiella pneumoniae subsp pneumoniae KPNIH18
28 reactions and 64 genes.
Reactions are grouped by the subsystem they have in other AGORA2 strains.

1. ATP:D-allose 6-phosphotransferase
   D-Allose + ATP <=> ADP + D-Allose 6-phosphate + proton  (cytoplasm)
   Genes: WP_004150816.1

2. alpha-D-mannosyl-3-phosphoglycerate phosphohydrolase
   2-(alpha-D-Mannosyl)-3-phosphoglycerate + Water <=> proton + 2(alpha-D-Mannosyl)-D-glycerate + hydrogenphosphate  (cytoplasm)
   Genes: WP_002895164.1

3. D-Fructose 2-phosphate phosphatase
   beta-D-Fructose 2-phosphate + Water <=> D-Fructose + proton + hydrogenphosphate  (cytoplasm)
   Genes: WP_002911505.1

4. Hexokinase (D-Fructose:ATP), EC 2.7.1.1, 2.7.1.4
   ATP + D-Fructose => ADP + D-Fructose 6-phosphate + proton  (cytoplasm)

5. ADP:D-fructose-6-phosphate 1-phosphotransferase
   ADP + D-Fructose 6-phosphate <=> AMP + D-Fructose 1,6-bisphosphate + proton  (cytoplasm)
   Genes: WP_002882537.1 or KPNIH18_RS22075 or KPNIH18_RS19230 or KPNIH18_RS14925 or KPNIH18_RS10535 or WP_002886941.1 or WP_004153884.1

6. mannitol-1-phosphate 5-dehydrogenase, EC 1.1.1.17
   D-Mannitol 1-phosphate + Nicotinamide adenine dinucleotide <=> D-Fructose 6-phosphate + proton + Nicotinamide adenine dinucleotide - reduced  (cytoplasm)
   Genes: KPNIH18_RS06125 or WP_004152045.1 or WP_004152045.1 or KPNIH18_RS06125

7. Mannose-6-Phosphate Isomerase, EC 5.3.1.8
   D-Mannose 6-phosphate <=> D-Fructose 6-phosphate  (cytoplasm)
   Genes: KPNIH18_RS16230 or WP_002903312.1 or KPNIH18_RS15295

8. sorbitol-6-phosphate dehydrogenase, EC 1.1.1.140
   Nicotinamide adenine dinucleotide + D-Sorbitol 6-phosphate <=> D-Fructose 6-phosphate + proton + Nicotinamide adenine dinucleotide - reduced  (cytoplasm)
   Genes: KPNIH18_RS11650 or WP_002884614.1 or KPNIH18_RS23765 or WP_002884614.1 or KPNIH18_RS23765 or KPNIH18_RS11650

9. Ketohexokinase, EC 2.7.1.3
   ATP + D-Fructose => ADP + D-Fructose 1-phosphate + proton  (cytoplasm)
   Genes: KPNIH18_RS00880

10. D-Fructose 1-Phosphate D-Glyceraldehyde-3-Phosphate-Lyase, EC 4.1.2.13
   D-Fructose 1-phosphate <=> Dihydroxyacetone phosphate + D-Glyceraldehyde  (cytoplasm)
   Genes: KPNIH18_RS18175 or KPNIH18_RS22070

11. L-fuculose 1-phosphate aldolase, EC 4.1.2.17
   L-Fuculose 1-phosphate <=> Dihydroxyacetone phosphate + (S)-lactaldehyde  (cytoplasm)
   Genes: KPNIH18_RS23205 or KPNIH18_RS25395

12. Rhamnulose-1-phosphate aldolase, EC 4.1.2.19
   L-Rhamnulose 1-phosphate <=> Dihydroxyacetone phosphate + (S)-lactaldehyde  (cytoplasm)
   Genes: KPNIH18_RS10270 or WP_002882882.1

13. Triokinase, EC 2.7.1.28
   ATP + D-Glyceraldehyde => ADP + Glyceraldehyde 3-phosphate + proton  (cytoplasm)
   Genes: WP_002915222.1 or WP_002904836.1 or KPNIH18_RS15120 or KPNIH18_RS23325

14. D-mannitol dehydrogenase, EC 1.1.1.67, 1.1.1.11
   D-Mannitol + Nicotinamide adenine dinucleotide <=> D-Fructose + proton + Nicotinamide adenine dinucleotide - reduced  (cytoplasm)
   Genes: KPNIH18_RS27565 or WP_002912678.1

15. xylose isomerase, EC 5.3.1.5
   D-glucose <=> D-Fructose  (cytoplasm)
   Genes: WP_002891476.1 or WP_002914200.1 or WP_002922139.1 or WP_002923185.1 or KPNIH18_RS04140 or KPNIH18_RS06050 or WP_002884631.1 or KPNIH18_RS11680

16. ATP:erythritol 4-phosphotransferase
   ATP + Erythritol <=> ADP + D-Erythritol 4-phosphate  (cytoplasm)
   Genes: KPNIH18_RS06830 or WP_002922944.1

17. Fructose-2, 6-Bisphosphate 2-Phosphatase, EC 3.1.3.46
   beta-D-fructofuranose 2,6-bisphosphate(4-) + Water => D-Fructose 6-phosphate + hydrogenphosphate  (cytoplasm)
   Genes: KPNIH18_RS10145 or KPNIH18_RS22615

18. L-fucose isomerase, EC 5.3.1.25
   L-fucose <=> L-fuculose  (cytoplasm)
   Genes: WP_002915510.1 or KPNIH18_RS23195

19. L-fuculokinase, EC 2.7.1.51
   ATP + L-fuculose => ADP + L-Fuculose 1-phosphate + proton  (cytoplasm)
   Genes: WP_004151082.1 or KPNIH18_RS23190

20. Fucokinase, EC 2.7.1.52
   ATP + L-fucose => ADP + L-Fucose 1-phosphate + proton  (cytoplasm)
   Genes: WP_002917970.1 or KPNIH18_RS27295 or WP_002912941.1

21. Hexokinase (D-Mannose:ATP), EC 2.7.1.1, 2.7.1.7
   ATP + D-Mannose => ADP + proton + D-Mannose 6-phosphate  (cytoplasm)

22. Alpha-galactosidase (EC 3.2.1.22)
   Water + mannotriose (beta-1,4) <=> D-Galactose + Melibiose  (cytoplasm)
   Genes: WP_004151861.1 or KPNIH18_RS12135 or KPNIH18_RS10310

23. L-rhamnose isomerase, EC 5.3.1.14
   L-Rhamnose <=> L-Rhamnulose  (cytoplasm)
   Genes: WP_004150375.1 or KPNIH18_RS10265 or KPNIH18_RS10265 or WP_004150375.1

24. rhamnulokinase, EC 2.7.1.5
   ATP + L-Rhamnulose => ADP + proton + L-Rhamnulose 1-phosphate  (cytoplasm)
   Genes: KPNIH18_RS10260 or WP_002882885.1

25. D-Sorbitol Dehydrogenase (D-Fructose Producing), EC 1.1.1.14, 1.1.1.15
   Nicotinamide adenine dinucleotide + D-glucitol => D-Fructose + proton + Nicotinamide adenine dinucleotide - reduced  (cytoplasm)

26. D-Sorbitol oxidoreductase
   Nicotinamide adenine dinucleotide phosphate + D-glucitol <=> proton + Nicotinamide adenine dinucleotide phosphate - reduced + L-Sorbose  (cytoplasm)

27. salicylaldehyde:NAD+ oxidoreductase
   Water + Nicotinamide adenine dinucleotide + Salicylaldehyde <=> 2 proton + Nicotinamide adenine dinucleotide - reduced + Salicylic acid, o-Hydroxybenzoic acid  (cytoplasm)
   Genes: WP_002905425.1 or WP_002920570.1 or WP_002913227.1 or KPNIH18_RS16925 or KPNIH18_RS07965

28. L-sorbose 1-phosphate reductase, EC 1.1.1.-
   Nicotinamide adenine dinucleotide phosphate - reduced + L-Sorbose 1-phosphate <=> Nicotinamide adenine dinucleotide phosphate + D-Sorbitol 6-phosphate  (cytoplasm)
   Genes: WP_002884587.1 or KPNIH18_RS11625

Genes: WP_004150816.1, WP_002882537.1, KPNIH18_RS22075, KPNIH18_RS19230, KPNIH18_RS14925, KPNIH18_RS10535, WP_002886941.1, WP_004153884.1, WP_002895164.1, WP_002911505.1, KPNIH18_RS06830, WP_002922944.1, KPNIH18_RS18175, KPNIH18_RS22070, KPNIH18_RS10145, KPNIH18_RS22615, WP_002915510.1, KPNIH18_RS23195, WP_004151082.1, KPNIH18_RS23190, KPNIH18_RS23205, KPNIH18_RS25395, WP_002917970.1, KPNIH18_RS27295, WP_002912941.1, KPNIH18_RS00880, KPNIH18_RS06125, WP_004152045.1, KPNIH18_RS16230, WP_002903312.1, KPNIH18_RS15295, WP_004151861.1, KPNIH18_RS12135, KPNIH18_RS10310, KPNIH18_RS27565, WP_002912678.1, WP_004150375.1, KPNIH18_RS10265, KPNIH18_RS10260, WP_002882885.1, KPNIH18_RS10270, WP_002882882.1, KPNIH18_RS11650, WP_002884614.1, KPNIH18_RS23765, WP_002905425.1, WP_002920570.1, WP_002913227.1, KPNIH18_RS16925, KPNIH18_RS07965, WP_002884587.1, KPNIH18_RS11625, WP_002915222.1, WP_002904836.1, KPNIH18_RS15120, KPNIH18_RS23325, WP_002891476.1, WP_002914200.1, WP_002922139.1, WP_002923185.1, KPNIH18_RS04140, KPNIH18_RS06050, WP_002884631.1, KPNIH18_RS11680